Mergem of draft translated to metanetx (mergem v1.1.0) (natJimenez/eukaryo_methods): TCA cycle I (prokaryotic)
Organism: an organism or community that the file does not name
7 reactions and 19 genes.
The model file names no subsystems; reactions are grouped by the subsystem or pathway that their identifiers have in BiGG, VMH, KEGG or MetaCyc, so a group may be only a fragment of its pathway.

1. fumarase C (MNXR99705)
   (S)-malate <-> fumarate + H2O  (cytosol)
   Genes: gp_EGW__ZERO____FIVE____SEVEN____SIX____TWO______FOUR____SIX______ONE__

2. isocitrate dehydrogenase (MNXR191122)
   D-threo-isocitrate + NADP+ <-> 2-oxoglutarate + CO2 + NADPH  (cytosol)
   Genes: gp_EGW__ZERO____FIVE____THREE____NINE____SIX______FOUR____SIX______ONE__ or gp_EGV__NINE____FOUR____SEVEN____ONE____FOUR______FOUR____SIX______ONE__ or gp_EGW__ONE____THREE____FIVE____THREE____SIX______FOUR____SIX______ONE__ or gp_EGV__NINE____ONE____TWO____EIGHT____ONE______FOUR____SIX______ONE__ or gp_EGW__ONE____FOUR____ZERO____NINE____ONE______FOUR____SIX______ONE__

3. 2-oxoglutarate dehydrogenase complex (MNXR95655)
   2-oxoglutarate + CoA + NAD+ -> succinyl-CoA + CO2 + NADH  (cytosol)
   Genes: gp_EGW__ZERO____EIGHT____SIX____THREE____FOUR______FOUR____SIX______ONE__

4. succinyl-CoA synthetase (MNXR104635)
   succinate + CoA + ATP <-> succinyl-CoA + ADP + phosphate  (cytosol)
   Genes: gp_EGV__NINE____ONE____FIVE____SEVEN____ZERO______FOUR____SIX______ONE__ or gp_EGV__NINE____THREE____TWO____ZERO____EIGHT______FOUR____SIX______ONE__ or gp_EGV__NINE____SEVEN____SEVEN____THREE____NINE______FOUR____SIX______ONE__ or gp_EGV__NINE____SEVEN____ONE____THREE____FIVE______FOUR____SIX______ONE__

5. malate dehydrogenase (MNXR101439)
   (S)-malate + NAD+ <-> oxaloacetate + NADH + H+  (cytosol)
   Genes: gp_EGW__ZERO____ONE____EIGHT____THREE____FIVE______FOUR____SIX______ONE__ or gp_EGW__ZERO____ZERO____THREE____FIVE____EIGHT______FOUR____SIX______ONE__

6. citrate synthase (MNXR96920)
   H2O + oxaloacetate + acetyl-CoA -> citrate + CoA + H+  (cytosol)
   Genes: gp_EGW__ONE____TWO____FIVE____ZERO____THREE______FOUR____SIX______ONE__ or gp_EGV__NINE____SIX____SIX____NINE____THREE______FOUR____SIX______ONE__

7. succinate dehydrogenase complex (MNXR119044)
   an electron-transfer quinone + succinate -> an electron-transfer quinol + fumarate  (cytosol)
   Genes: gp_EGW__ZERO____EIGHT____FIVE____SIX____NINE______FOUR____SIX______ONE__ or gp_EGW__ONE____FOUR____ONE____SEVEN____TWO______FOUR____SIX______ONE__ or gp_EGV__NINE____TWO____EIGHT____NINE____FIVE______FOUR____SIX______ONE__ or gp_EGW__ZERO____NINE____ZERO____FOUR____ONE______FOUR____SIX______ONE__